Pathway: Microbial metabolism in diverse environments - Xanthomonas citri pv. fuscans (part 1 of 2)
KEGG pathway xfu01120
Organism: Xanthomonas citri pv. fuscans (Prokaryotes > Bacteria > other Gammaproteobacteria > Xanthomonas)
The steps and any description are KEGG's general ones. This genome's genes are matched to them by orthology.
Class: Pathway map

## Pentose phosphate pathway (Pentose phosphate cycle) (module M00004, complete in this genome)
1. beta-D-Glucose 6-phosphate <=> D-Glucono-1,5-lactone 6-phosphate. beta-D-Glucose 6-phosphate + NADP+ <=> D-Glucono-1,5-lactone 6-phosphate + NADPH + H+ (R02736, EC 1.1.1.363, 1.1.1.49). Catalysed by glucose-6-phosphate 1-dehydrogenase: XFF4834R_chr21760, XFF4834R_chr39490. Alternatively: beta-D-Glucose 6-phosphate + NAD+ <=> D-Glucono-1,5-lactone 6-phosphate + NADH + H+ (R10907, EC 1.1.1.363). Catalysed by glucose-6-phosphate 1-dehydrogenase: XFF4834R_chr21760, XFF4834R_chr39490.
2. D-Glucono-1,5-lactone 6-phosphate <=> 6-Phospho-D-gluconate. D-Glucono-1,5-lactone 6-phosphate + H2O <=> 6-Phospho-D-gluconate (R02035, EC 3.1.1.31). Catalysed by 6-phosphogluconolactonase: XFF4834R_chr21740.
3. 6-Phospho-D-gluconate <=> D-Ribulose 5-phosphate. 6-Phospho-D-gluconate + NADP+ <=> D-Ribulose 5-phosphate + CO2 + NADPH + H+ (R01528, EC 1.1.1.44). Catalysed by 6-phosphogluconate dehydrogenase: XFF4834R_chr06890. Alternatively: 6-Phospho-D-gluconate + NAD+ <=> D-Ribulose 5-phosphate + CO2 + NADH + H+ (R10221, EC 1.1.1.343). Catalysed by 6-phosphogluconate dehydrogenase: XFF4834R_chr06890.
4. D-Ribulose 5-phosphate <=> D-Xylulose 5-phosphate (R01529, EC 5.1.3.1). Catalysed by ribulose-phosphate 3-epimerase: XFF4834R_chr04620.
5. From the product of step 3: D-Ribulose 5-phosphate <=> D-Ribose 5-phosphate. D-Ribose 5-phosphate <=> D-Ribulose 5-phosphate (R01056, EC 5.3.1.6). Catalysed by ribose 5-phosphate isomerase A: rpiA (XFF4834R_chr12330); ribose 5-phosphate isomerase B: XFF4834R_chr00830.
6. D-Ribose 5-phosphate + D-Xylulose 5-phosphate <=> Sedoheptulose 7-phosphate + D-Glyceraldehyde 3-phosphate. Sedoheptulose 7-phosphate + D-Glyceraldehyde 3-phosphate <=> D-Ribose 5-phosphate + D-Xylulose 5-phosphate (R01641, EC 2.2.1.1). Catalysed by transketolase: tktA (XFF4834R_chr12790).
7. Sedoheptulose 7-phosphate + D-Glyceraldehyde 3-phosphate <=> D-Erythrose 4-phosphate + D-Fructose 6-phosphate (R08575, EC 2.2.1.2). Catalysed by transaldolase: talB (XFF4834R_chr09090).
8. D-Erythrose 4-phosphate + D-Xylulose 5-phosphate <=> D-Fructose 6-phosphate + D-Glyceraldehyde 3-phosphate. D-Fructose 6-phosphate + D-Glyceraldehyde 3-phosphate <=> D-Erythrose 4-phosphate + D-Xylulose 5-phosphate (R01067, EC 2.2.1.1). Catalysed by transketolase: tktA.
9. D-Fructose 6-phosphate <=> alpha-D-Glucose 6-phosphate. alpha-D-Glucose 6-phosphate <=> D-Fructose 6-phosphate (R13199, EC 5.3.1.9). Catalysed by glucose-6-phosphate isomerase: XFF4834R_chr19180.
10. alpha-D-Glucose 6-phosphate <=> beta-D-Glucose 6-phosphate (R02739, EC 5.1.3.15, 5.3.1.9). Catalysed by glucose-6-phosphate 1-epimerase: XFF4834R_chr41640; glucose-6-phosphate isomerase: XFF4834R_chr19180.

## Methylcitrate cycle (module M00982, complete in this genome)
1. Oxaloacetate + Propanoyl-CoA <=> 2-Methylcitrate. 2-Methylcitrate + CoA <=> Propanoyl-CoA + Oxaloacetate + H2O (R00931, EC 2.3.3.5). Catalysed by 2-methylcitrate synthase: prpC (XFF4834R_chr11320).
2. 2-Methylcitrate <=> 2-Methyl-trans-aconitate. 2-Methylcitrate <=> 2-Methyl-trans-aconitate + H2O (R11263, EC 4.2.1.117). Catalysed by 2-methylcitrate dehydratase (2-methyl-trans-aconitate forming): acnA (XFF4834R_chr11330).
3. 2-Methyl-trans-aconitate <=> (Z)-But-2-ene-1,2,3-tricarboxylate (R11264, EC 5.3.3.-). Catalysed by 2-methylaconitate isomerase: XFF4834R_chr11350.
4. (Z)-But-2-ene-1,2,3-tricarboxylate <=> (2S,3R)-3-Hydroxybutane-1,2,3-tricarboxylate. (2S,3R)-3-Hydroxybutane-1,2,3-tricarboxylate <=> (Z)-But-2-ene-1,2,3-tricarboxylate + H2O (R04425, EC 4.2.1.99). Catalysed by aconitate hydratase 2 / 2-methylisocitrate dehydratase: acnB (XFF4834R_chr20260); aconitate hydratase A / 2-methylisocitrate dehydratase: rpfA (XFF4834R_chr20230).
5. (2S,3R)-3-Hydroxybutane-1,2,3-tricarboxylate <=> Succinate. (2S,3R)-3-Hydroxybutane-1,2,3-tricarboxylate <=> Pyruvate + Succinate (R00409, EC 4.1.3.30). Catalysed by isocitrate/methylisocitrate lyase: aceA (XFF4834R_chr02300); methylisocitrate lyase: prpB (XFF4834R_chr11310).
6. Succinate <=> Fumarate. Quinone + Succinate <=> Hydroquinone + Fumarate (R02164, EC 1.3.5.1). Catalysed by succinate dehydrogenase flavoprotein subunit: sdhA (XFF4834R_chr21820); succinate dehydrogenase iron-sulfur subunit: sdhB (XFF4834R_chr21840); succinate dehydrogenase cytochrome b subunit: sdhC (XFF4834R_chr21800); succinate dehydrogenase membrane anchor subunit: XFF4834R_chr21810.
7. Fumarate <=> (S)-Malate. (S)-Malate <=> Fumarate + H2O (R01082, EC 4.2.1.2). Catalysed by fumarate hydratase, class I: fumA (XFF4834R_chr30380); fumarate hydratase, class II: fumC (XFF4834R_chr29720).
8. (S)-Malate <=> Oxaloacetate. (S)-Malate + NAD+ <=> Oxaloacetate + NADH + H+ (R00342, EC 1.1.1.37). Catalysed by malate dehydrogenase: XFF4834R_chr10120.

## Entner-Doudoroff pathway, glucose-6P => glyceraldehyde-3P + pyruvate (module M00008, complete in this genome)
1. beta-D-Glucose 6-phosphate <=> D-Glucono-1,5-lactone 6-phosphate. Reaction R02736 (XFF4834R_chr21760, XFF4834R_chr39490), as in step 1 of module M00004.
2. D-Glucono-1,5-lactone 6-phosphate <=> 6-Phospho-D-gluconate. Reaction R02035 (XFF4834R_chr21740), as in step 2 of module M00004.
3. 6-Phospho-D-gluconate <=> 2-Dehydro-3-deoxy-6-phospho-D-gluconate. 6-Phospho-D-gluconate <=> 2-Dehydro-3-deoxy-6-phospho-D-gluconate + H2O (R02036, EC 4.2.1.12). Catalysed by phosphogluconate dehydratase: edd (XFF4834R_chr21730).
4. 2-Dehydro-3-deoxy-6-phospho-D-gluconate <=> D-Glyceraldehyde 3-phosphate + Pyruvate (R05605, EC 4.1.2.14). Catalysed by 2-dehydro-3-deoxyphosphogluconate aldolase / (4S)-4-hydroxy-2-oxoglutarate aldolase: XFF4834R_chr21720.

## Assimilatory sulfate reduction, sulfate => H2S (module M00176, complete in this genome)
1. Sulfate <=> Adenylyl sulfate. ATP + Sulfate <=> Diphosphate + Adenylyl sulfate (R00529, EC 2.7.7.4). Catalysed by bifunctional enzyme CysN/CysC: cysN (XFF4834R_chr13210); sulfate adenylyltransferase subunit 2: cysD (XFF4834R_chr13200).
2. Adenylyl sulfate <=> 3'-Phosphoadenylyl sulfate. ATP + Adenylyl sulfate <=> ADP + 3'-Phosphoadenylyl sulfate (R00509, EC 2.7.1.25). Catalysed by bifunctional enzyme CysN/CysC: cysN.
3. 3'-Phosphoadenylyl sulfate <=> Sulfite. Thioredoxin + 3'-Phosphoadenylyl sulfate <=> Thioredoxin disulfide + Sulfite + Adenosine 3',5'-bisphosphate (R02021, EC 1.8.4.8). Catalysed by phosphoadenosine phosphosulfate reductase: cysH (XFF4834R_chr13170).
4. Sulfite <=> Hydrogen sulfide. Hydrogen sulfide + 3 NADP+ + 3 H2O <=> Sulfite + 3 NADPH + 3 H+ (R00858, EC 1.8.1.2). Catalysed by sulfite reductase (NADPH) flavoprotein alpha-component: cysJ (XFF4834R_chr13190), XFF4834R_chr16910, XFF4834R_chr39020; sulfite reductase (NADPH) hemoprotein beta-component: cysI (XFF4834R_chr13180).

## Reductive pentose phosphate cycle (Calvin cycle) (module M00165, partly present)
1. CO2 + D-Ribulose 1,5-bisphosphate <=> 3-Phospho-D-glycerate. Reaction R00024. No gene is listed for this step.
2. 3-Phospho-D-glycerate <=> 3-Phospho-D-glyceroyl phosphate. ATP + 3-Phospho-D-glycerate <=> ADP + 3-Phospho-D-glyceroyl phosphate (R01512, EC 2.7.2.3). Catalysed by phosphoglycerate kinase: pgk (XFF4834R_chr13020).
3. 3-Phospho-D-glyceroyl phosphate <=> D-Glyceraldehyde 3-phosphate. D-Glyceraldehyde 3-phosphate + Orthophosphate + NAD+ <=> 3-Phospho-D-glyceroyl phosphate + NADH + H+ (R01061, EC 1.2.1.12). Catalysed by glyceraldehyde 3-phosphate dehydrogenase (phosphorylating): gapA (XFF4834R_chr12980).
4. D-Glyceraldehyde 3-phosphate <=> Glycerone phosphate (R01015, EC 5.3.1.1). Catalysed by triosephosphate isomerase (TIM): tpiA (XFF4834R_chr27030).
5. D-Glyceraldehyde 3-phosphate + Glycerone phosphate <=> D-Fructose 1,6-bisphosphate. D-Fructose 1,6-bisphosphate <=> Glycerone phosphate + D-Glyceraldehyde 3-phosphate (R01068, EC 4.1.2.13). Catalysed by fructose-bisphosphate aldolase, class I: XFF4834R_chr13050.
6. D-Fructose 1,6-bisphosphate <=> D-Fructose 6-phosphate. D-Fructose 1,6-bisphosphate + H2O <=> D-Fructose 6-phosphate + Orthophosphate (R00762, EC 3.1.3.11). Catalysed by fructose-1,6-bisphosphatase I: XFF4834R_chr01300.
7. D-Fructose 6-phosphate + D-Glyceraldehyde 3-phosphate <=> D-Erythrose 4-phosphate + D-Xylulose 5-phosphate. Reaction R01067 (tktA), as in step 8 of module M00004.
8. D-Erythrose 4-phosphate + Glycerone phosphate <=> Sedoheptulose 1,7-bisphosphate. Sedoheptulose 1,7-bisphosphate <=> Glycerone phosphate + D-Erythrose 4-phosphate (R01829, EC 4.1.2.13). Catalysed by fructose-bisphosphate aldolase, class I: XFF4834R_chr13050.
9. From the product of step 7: D-Erythrose 4-phosphate + D-Fructose 6-phosphate <=> Sedoheptulose 7-phosphate + D-Glyceraldehyde 3-phosphate. Reaction R08575 (talB), as in step 7 of module M00004.
10. From the product of step 8: Sedoheptulose 1,7-bisphosphate <=> Sedoheptulose 7-phosphate. Reaction R01845. No gene is listed for this step.
11. Sedoheptulose 7-phosphate + D-Glyceraldehyde 3-phosphate <=> D-Ribose 5-phosphate + D-Xylulose 5-phosphate. Reaction R01641 (tktA), as in step 6 of module M00004.
12. D-Ribose 5-phosphate <=> D-Ribulose 5-phosphate. Reaction R01056 (rpiA, XFF4834R_chr00830), as in step 5 of module M00004.
13. From the product of step 11: D-Xylulose 5-phosphate <=> D-Ribulose 5-phosphate. Reaction R01529 (XFF4834R_chr04620), as in step 4 of module M00004.
14. D-Ribulose 5-phosphate <=> D-Ribulose 1,5-bisphosphate. Reaction R01523. No gene is listed for this step.

## Reductive citrate cycle (Arnon-Buchanan cycle) (module M00173, partly present)
1. Acetyl-CoA <=> Pyruvate. Reaction R01196 or R10866. No gene is listed for this step.
2. Pyruvate <=> Phosphoenolpyruvate. ATP + Pyruvate + H2O <=> AMP + Phosphoenolpyruvate + Orthophosphate (R00199, EC 2.7.9.2). Catalysed by pyruvate, water dikinase: ppsA (XFF4834R_chr21470).
3. Phosphoenolpyruvate <=> Oxaloacetate. Orthophosphate + Oxaloacetate <=> H2O + Phosphoenolpyruvate + CO2 (R00345, EC 4.1.1.31). Catalysed by phosphoenolpyruvate carboxylase: ppc (XFF4834R_chr08120).
4. Oxaloacetate <=> (S)-Malate. Reaction R00342 (XFF4834R_chr10120), as in step 8 of module M00982.
5. (S)-Malate <=> Fumarate. Reaction R01082 (fumA, fumC), as in step 7 of module M00982.
6. Fumarate <=> Succinate. Reaction R02164 (sdhA, sdhB, sdhC, XFF4834R_chr21810), as in step 6 of module M00982.
7. Succinate <=> Succinyl-CoA. ATP + Succinate + CoA <=> ADP + Orthophosphate + Succinyl-CoA (R00405, EC 6.2.1.5). Catalysed by succinyl-CoA synthetase alpha subunit: sucD (XFF4834R_chr14050); succinyl-CoA synthetase beta subunit: sucC (XFF4834R_chr14040).
8. Succinyl-CoA <=> 2-Oxoglutarate. Reaction R01197. No gene is listed for this step.
9. 2-Oxoglutarate <=> Isocitrate. Isocitrate + NADP+ <=> 2-Oxoglutarate + CO2 + NADPH + H+ (R00267, EC 1.1.1.42). Catalysed by isocitrate dehydrogenase: XFF4834R_chr37300.
10. Isocitrate <=> cis-Aconitate. Isocitrate <=> cis-Aconitate + H2O (R01900, EC 4.2.1.3). Catalysed by aconitate hydratase 2 / 2-methylisocitrate dehydratase: acnB; aconitate hydratase A / 2-methylisocitrate dehydratase: rpfA.
11. cis-Aconitate <=> Citrate. Citrate <=> cis-Aconitate + H2O (R01325, EC 4.2.1.3). Catalysed by aconitate hydratase 2 / 2-methylisocitrate dehydratase: acnB; aconitate hydratase A / 2-methylisocitrate dehydratase: rpfA.
12. Citrate <=> (3S)-Citryl-CoA. Reaction R01322. No gene is listed for this step.
13. (3S)-Citryl-CoA <=> Oxaloacetate + Acetyl-CoA. Reaction R00354. No gene is listed for this step.

## Galacturonate degradation, bacteria, galacturonate => pyruvate + glyceraldehyde-3P (module M00631, partly present)
1. D-Galacturonate <=> D-Tagaturonate (R01983, EC 5.3.1.12). Catalysed by glucuronate isomerase: XFF4834R_chr41240.
2. D-Tagaturonate <=> D-Altronate. Reaction R02555. No gene is listed for this step.
3. D-Altronate <=> 2-Dehydro-3-deoxy-D-gluconate. Reaction R01540. No gene is listed for this step.
4. 2-Dehydro-3-deoxy-D-gluconate <=> 2-Dehydro-3-deoxy-6-phospho-D-gluconate. ATP + 2-Dehydro-3-deoxy-D-gluconate <=> ADP + 2-Dehydro-3-deoxy-6-phospho-D-gluconate (R01541, EC 2.7.1.45). Catalysed by 2-dehydro-3-deoxygluconokinase: kdgK (XFF4834R_chr01110).
5. 2-Dehydro-3-deoxy-6-phospho-D-gluconate <=> Pyruvate + D-Glyceraldehyde 3-phosphate. Reaction R05605 (XFF4834R_chr21720), as in step 4 of module M00008.

## Further reactions
  Acetyl-CoA <=> Malonyl-CoA. ATP + Acetyl-CoA + HCO3- <=> ADP + Orthophosphate + Malonyl-CoA (R00742, EC 6.4.1.2). Catalysed by acetyl-CoA carboxylase, biotin carboxylase subunit: accC (XFF4834R_chr05280); acetyl-CoA carboxylase carboxyl transferase subunit alpha: accA (XFF4834R_chr30920); acetyl-CoA carboxylase carboxyl transferase subunit beta: accD (XFF4834R_chr27110); acetyl-CoA carboxylase biotin carboxyl carrier protein: accB (XFF4834R_chr05300).
  3-Hydroxypropionyl-CoA <=> Propenoyl-CoA. 3-Hydroxypropionyl-CoA <=> Propenoyl-CoA + H2O (R03045, EC 4.2.1.17). Catalysed by 3-hydroxyacyl-CoA dehydrogenase / enoyl-CoA hydratase / 3-hydroxybutyryl-CoA epimerase: fadJ (XFF4834R_chr31830).
  Crotonoyl-CoA <=> (S)-3-Hydroxybutanoyl-CoA. (S)-3-Hydroxybutanoyl-CoA <=> Crotonoyl-CoA + H2O (R03026, EC 4.2.1.17). Catalysed by 3-hydroxyacyl-CoA dehydrogenase / enoyl-CoA hydratase / 3-hydroxybutyryl-CoA epimerase: fadJ.
  (S)-3-Hydroxybutanoyl-CoA <=> Acetoacetyl-CoA. (S)-3-Hydroxybutanoyl-CoA + NAD+ <=> Acetoacetyl-CoA + NADH + H+ (R01975, EC 1.1.1.35). Catalysed by 3-hydroxyacyl-CoA dehydrogenase / enoyl-CoA hydratase / 3-hydroxybutyryl-CoA epimerase: fadJ; 3-hydroxyacyl-CoA dehydrogenase: fadB (XFF4834R_chr21160).
  Acetoacetyl-CoA <=> Acetyl-CoA. 2 Acetyl-CoA <=> CoA + Acetoacetyl-CoA (R00238, EC 2.3.1.16, 2.3.1.9). Catalysed by acetyl-CoA C-acetyltransferase: fadI (XFF4834R_chr01840), atoB (XFF4834R_chr31520); acetyl-CoA acyltransferase: fadA (XFF4834R_chr21150).
  2-Hydroxy-2,4-pentadienoate <=> 4-Hydroxy-2-oxopentanoate. 2-Hydroxy-2,4-pentadienoate + H2O <=> 4-Hydroxy-2-oxopentanoate (R02601, EC 4.2.1.80). Catalysed by 2-keto-4-pentenoate hydratase: mhpD (XFF4834R_chr00910).
  Acetoacetyl-CoA <=> (R)-3-Hydroxybutanoyl-CoA. (R)-3-Hydroxybutanoyl-CoA + NADP+ <=> Acetoacetyl-CoA + NADPH + H+ (R01977, EC 1.1.1.36). Catalysed by acetoacetyl-CoA reductase: XFF4834R_chr11610, XFF4834R_chr24120.
  Oxaloacetate + Acetyl-CoA <=> Citrate. Citrate + CoA <=> Acetyl-CoA + H2O + Oxaloacetate (R00351, EC 2.3.3.1, 2.3.3.5). Catalysed by citrate synthase: gltA (XFF4834R_chr12630); 2-methylcitrate synthase: prpC.
  Isocitrate <=> Oxalosuccinate. Isocitrate + NADP+ <=> Oxalosuccinate + NADPH + H+ (R01899, EC 1.1.1.42). Catalysed by isocitrate dehydrogenase: XFF4834R_chr37300.
  Oxalosuccinate <=> 2-Oxoglutarate. Oxalosuccinate <=> 2-Oxoglutarate + CO2 (R00268, EC 1.1.1.42). Catalysed by isocitrate dehydrogenase: XFF4834R_chr37300.
  2-Oxoglutarate <=> L-Glutamate. L-Glutamate + NADP+ + H2O <=> 2-Oxoglutarate + Ammonia + NADPH + H+ (R00248, EC 1.4.1.13). Catalysed by glutamate synthase (NADPH) large chain: gltB (XFF4834R_chr00350); glutamate synthase (NADPH) small chain: gltD (XFF4834R_chr00340).
  5-Oxopentanoate <=> Glutarate. 5-Oxopentanoate + NAD+ + H2O <=> Glutarate + NADH + H+ (R02401, EC 1.2.1.20). Catalysed by succinate-semialdehyde dehydrogenase / glutarate-semialdehyde dehydrogenase: XFF4834R_chr24530.
  Glutaryl-CoA <=> Crotonoyl-CoA. Glutaryl-CoA + Electron-transferring flavoprotein <=> Crotonoyl-CoA + Reduced electron-transferring flavoprotein + CO2 (R02488, EC 1.3.8.6). Catalysed by glutaryl-CoA dehydrogenase: XFF4834R_chr30260.
  L-Lysine <=> D-Lysine (R00460, EC 5.1.1.10). Catalysed by amino-acid racemase: XFF4834R_chr19310.
  L-2-Aminoadipate 6-semialdehyde <=> L-2-Aminoadipate (R13037). Catalysed by L-aminoadipate-semialdehyde dehydrogenase: XFF4834R_chr19380.
  2-Oxoadipate <=> (R)-2-Hydroxyglutarate. 2-Oxoadipate + Oxygen <=> (R)-2-Hydroxyglutarate + CO2 (R13011, EC 1.13.11.93). Catalysed by 2-oxoadipate dioxygenase/decarboxylase: XFF4834R_chr37400.
  Glycine <=> L-Serine. 5,10-Methylenetetrahydrofolate + Glycine + H2O <=> Tetrahydrofolate + L-Serine (R00945, EC 2.1.2.1). Catalysed by glycine hydroxymethyltransferase: glyA (XFF4834R_chr07510).
  Hydroxypyruvate <=> D-Glycerate. D-Glycerate + NAD+ <=> Hydroxypyruvate + NADH + H+ (R01388, EC 1.1.1.81). Catalysed by glyoxylate/hydroxypyruvate/2-ketogluconate reductase: ghrB (XFF4834R_chr27210).
  D-Glycerate <=> 2-Phospho-D-glycerate. D-Glycerate + ATP <=> 2-Phospho-D-glycerate + ADP (R08572, EC 2.7.1.165). Catalysed by glycerate 2-kinase: XFF4834R_chr42840.
  2-Phospho-D-glycerate <=> Phosphoenolpyruvate. 2-Phospho-D-glycerate <=> Phosphoenolpyruvate + H2O (R00658, EC 4.2.1.11). Catalysed by enolase 1/2/3: XFF4834R_chr27920.
  trans-Cinnamate <=> cis-3-(3-Carboxyethenyl)-3,5-cyclohexadiene-1,2-diol. trans-Cinnamate + Oxygen + NADH + H+ <=> cis-3-(3-Carboxyethenyl)-3,5-cyclohexadiene-1,2-diol + NAD+ (R06783, EC 1.14.12.19). Catalysed by 3-phenylpropionate/trans-cinnamate dioxygenase ferredoxin component: XFF4834R_chr16990.
  5-Carboxy-2-pentenoyl-CoA <=> (3S)-3-Hydroxyadipyl-CoA. 5-Carboxy-2-pentenoyl-CoA + H2O <=> (3S)-3-Hydroxyadipyl-CoA (R06942, EC 4.2.1.17). Catalysed by 3-hydroxyacyl-CoA dehydrogenase / enoyl-CoA hydratase / 3-hydroxybutyryl-CoA epimerase: fadJ.
  (3S)-3-Hydroxyadipyl-CoA <=> 3-Oxoadipyl-CoA. (3S)-3-Hydroxyadipyl-CoA + NAD+ <=> 3-Oxoadipyl-CoA + NADH + H+ (R06941, EC 1.1.1.35). Catalysed by 3-hydroxyacyl-CoA dehydrogenase / enoyl-CoA hydratase / 3-hydroxybutyryl-CoA epimerase: fadJ.
  3-Oxoadipyl-CoA <=> Succinyl-CoA. Succinyl-CoA + Acetyl-CoA <=> CoA + 3-Oxoadipyl-CoA (R00829, EC 2.3.1.16, 2.3.1.174). Catalysed by acetyl-CoA acyltransferase: fadA; 3-oxoadipyl-CoA thiolase: pcaF (XFF4834R_chr03500).
  Acetate <=> Acetyl-CoA. ATP + Acetate + CoA <=> AMP + Diphosphate + Acetyl-CoA (R00235, EC 6.2.1.1). Catalysed by acetyl-CoA synthetase: acsA (XFF4834R_chr40480).
  10-Formyltetrahydrofolate <=> 5,10-Methenyltetrahydrofolate. 5,10-Methenyltetrahydrofolate + H2O <=> 10-Formyltetrahydrofolate + H+ (R01655, EC 3.5.4.9). Catalysed by methylenetetrahydrofolate dehydrogenase (NADP+) / methenyltetrahydrofolate cyclohydrolase: folD (XFF4834R_chr22920).
  5,10-Methenyltetrahydrofolate <=> 5,10-Methylenetetrahydrofolate. 5,10-Methylenetetrahydrofolate + NADP+ <=> 5,10-Methenyltetrahydrofolate + NADPH (R01220, EC 1.5.1.5). Catalysed by methylenetetrahydrofolate dehydrogenase (NADP+) / methenyltetrahydrofolate cyclohydrolase: folD.
  5,10-Methylenetetrahydrofolate <=> 5-Methyltetrahydrofolate. 5-Methyltetrahydrofolate + NAD+ <=> 5,10-Methylenetetrahydrofolate + NADH + H+ (R07168, EC 1.5.1.54). Catalysed by methylenetetrahydrofolate reductase (NADH): XFF4834R_chr03050, metF (XFF4834R_chr07950).
  (2R)-3-Sulfolactate <=> 3-Sulfopyruvate. (2R)-3-Sulfolactate + NAD+ <=> 3-Sulfopyruvate + NADH + H+ (R07136, EC 1.1.1.37). Catalysed by malate dehydrogenase: XFF4834R_chr10120.
  D-Galactonate <=> 2-Dehydro-3-deoxy-D-galactonate. D-Galactonate <=> 2-Dehydro-3-deoxy-D-galactonate + H2O (R03033, EC 4.2.1.6). Catalysed by galactonate dehydratase: dgoD (XFF4834R_chr27470).
  L-Aspartate <=> 4-Phospho-L-aspartate. ATP + L-Aspartate <=> ADP + 4-Phospho-L-aspartate (R00480, EC 2.7.2.4). Catalysed by bifunctional aspartokinase / homoserine dehydrogenase 1: thrA (XFF4834R_chr19650); bifunctional diaminopimelate decarboxylase / aspartate kinase: lysA (XFF4834R_chr17280).
  4-Phospho-L-aspartate <=> L-Aspartate 4-semialdehyde. L-Aspartate 4-semialdehyde + Orthophosphate + NADP+ <=> 4-Phospho-L-aspartate + NADPH + H+ (R02291, EC 1.2.1.11). Catalysed by aspartate-semialdehyde dehydrogenase: asd (XFF4834R_chr27200).
  3-Oxopropanoate <=> Acetyl-CoA. 3-Oxopropanoate + CoA + NAD+ <=> Acetyl-CoA + CO2 + NADH + H+ (R00705, EC 1.2.1.18, 1.2.1.27). Catalysed by malonate-semialdehyde dehydrogenase (acetylating) / methylmalonate-semialdehyde dehydrogenase: XFF4834R_chr31940.
  3-Oxopropanoate <=> Acetyl-CoA. 3-Oxopropanoate + CoA + NADP+ <=> Acetyl-CoA + CO2 + NADPH + H+ (R00706, EC 1.2.1.18). Catalysed by malonate-semialdehyde dehydrogenase (acetylating) / methylmalonate-semialdehyde dehydrogenase: XFF4834R_chr31940.
  D-Fructose 6-phosphate <=> D-Fructose 1,6-bisphosphate. ATP + D-Fructose 6-phosphate <=> ADP + D-Fructose 1,6-bisphosphate (R00756, EC 2.7.1.11). Catalysed by ATP-dependent phosphofructokinase / diphosphate-dependent phosphofructokinase: pfkA (XFF4834R_chr12090).
  (S)-Malate <=> Pyruvate + CO2. (S)-Malate + NADP+ <=> Pyruvate + CO2 + NADPH + H+ (R00216, EC 1.1.1.40). Catalysed by malate dehydrogenase (oxaloacetate-decarboxylating)(NADP+): maeB (XFF4834R_chr11770).
  2-Oxo-2,3-dihydrofuran-5-acetate <=> 3-Oxoadipate. 2-Oxo-2,3-dihydrofuran-5-acetate + H2O <=> 3-Oxoadipate (R02991, EC 3.1.1.24). Catalysed by 3-oxoadipate enol-lactonase: XFF4834R_chr03540.
  3-(Methylthio)propanoyl-CoA <=> 3-(Methylthio)acryloyl-CoA. 3-(Methylthio)propanoyl-CoA + Acceptor <=> 3-(Methylthio)acryloyl-CoA + Reduced acceptor (R11130, EC 1.3.99.41). Catalysed by 3-(methylsulfanyl)propanoyl-CoA dehydrogenase: XFF4834R_chr26000.
  Methanol <=> Formaldehyde. Methanol + 2 Ferricytochrome cL <=> Formaldehyde + 2 Ferrocytochrome cL + 2 H+ (R01146, EC 1.1.2.10). Catalysed by lanthanide-dependent methanol dehydrogenase: XFF4834R_chr06570.
  Acetaldehyde <=> Acetate. Acetaldehyde + NAD+ + H2O <=> Acetate + NADH + H+ (R00710, EC 1.2.1.3). Catalysed by aldehyde dehydrogenase (NAD+): XFF4834R_chr08850, XFF4834R_chr41130.
  Acetaldehyde <=> Acetate. Acetaldehyde + NADP+ + H2O <=> Acetate + NADPH + H+ (R00711, EC 1.2.1.-). Catalysed by aldehyde dehydrogenase: aldB (XFF4834R_chr01250).
  Glycolate <=> Glyoxylate. Glycolate + NADP+ <=> Glyoxylate + NADPH + H+ (R00465, EC 1.1.1.79). Catalysed by glyoxylate/hydroxypyruvate/2-ketogluconate reductase: ghrB.
  Fumarate + Acetoacetate <=> 4-Fumarylacetoacetate. Acetoacetate + Fumarate <=> 4-Fumarylacetoacetate + H2O (R01364, EC 3.7.1.2). Catalysed by fumarylacetoacetate (FAA) hydrolase: XFF4834R_chr35030.
  (S)-Malate <=> Glyoxylate. (S)-Malate + CoA <=> Acetyl-CoA + H2O + Glyoxylate (R00472, EC 2.3.3.9). Catalysed by malate synthase: aceB (XFF4834R_chr02290).
  Pyruvate <=> Phosphoenolpyruvate. ATP + Pyruvate <=> ADP + Phosphoenolpyruvate (R00200, EC 2.7.1.40). Catalysed by pyruvate kinase: pykA (XFF4834R_chr13040).
  Pyruvate <=> Acetyl-CoA. Pyruvate + CoA + NAD+ <=> Acetyl-CoA + CO2 + NADH + H+ (R00209, EC 1.2.1.104). Catalysed by pyruvate dehydrogenase E1 component: aceE (XFF4834R_chr05720); dihydrolipoyl dehydrogenase: XFF4834R_chr29820, lpdA (XFF4834R_chr35550); pyruvate dehydrogenase E2 component (dihydrolipoyllysine-residue acetyltransferase): aceF (XFF4834R_chr35570).
  Pyruvate + Succinate semialdehyde <=> 2,4-Dihydroxyhept-2-enedioate. Succinate semialdehyde + Pyruvate <=> 2,4-Dihydroxyhept-2-enedioate (R01647, EC 4.1.2.52). Catalysed by 4-hydroxy-2-oxoheptanedioate aldolase: XFF4834R_chr14560.
  Succinate semialdehyde <=> Succinate. Succinate semialdehyde + NAD+ + H2O <=> Succinate + NADH + H+ (R00713, EC 1.2.1.16). Catalysed by succinate-semialdehyde dehydrogenase / glutarate-semialdehyde dehydrogenase: XFF4834R_chr24530.
  Succinate semialdehyde <=> Succinate. Succinate semialdehyde + NADP+ + H2O <=> Succinate + NADPH + H+ (R00714, EC 1.2.1.16, 1.2.1.79). Catalysed by succinate-semialdehyde dehydrogenase / glutarate-semialdehyde dehydrogenase: XFF4834R_chr24530.
  L-Glutamate <=> L-Glutamine. 2 L-Glutamate + NADP+ <=> L-Glutamine + 2-Oxoglutarate + NADPH + H+ (R00114, EC 1.4.1.13). Catalysed by glutamate synthase (NADPH) large chain: gltB; glutamate synthase (NADPH) small chain: gltD.
  L-Glutamate <=> 2-Oxoglutarate. L-Glutamate + NAD+ + H2O <=> 2-Oxoglutarate + Ammonia + NADH + H+ (R00243, EC 1.4.1.2). Catalysed by glutamate dehydrogenase: XFF4834R_chr24920.
  2-Oxoglutarate <=> Succinyl-CoA. 2-Oxoglutarate + CoA + NAD+ <=> Succinyl-CoA + CO2 + NADH + H+ (R08549, EC 1.2.1.105). Catalysed by 2-oxoglutarate dehydrogenase E1 component: sucA (XFF4834R_chr29800); dihydrolipoyl dehydrogenase: XFF4834R_chr29820, lpdA; 2-oxoglutarate dehydrogenase E2 component (dihydrolipoamide succinyltransferase): sucB (XFF4834R_chr29810).
  L-Glutamate <=> L-Glutamyl-tRNA(Glu). tRNA(Glu) + L-Glutamate + ATP <=> L-Glutamyl-tRNA(Glu) + Diphosphate + AMP (R05578, EC 6.1.1.17). Catalysed by glutamyl-tRNA synthetase: gltX (XFF4834R_chr17820).
  L-Glutamyl-tRNA(Glu) <=> (S)-4-Amino-5-oxopentanoate. L-Glutamyl-tRNA(Glu) + NADPH + H+ <=> (S)-4-Amino-5-oxopentanoate + tRNA(Glu) + NADP+ (R04109, EC 1.2.1.70). Catalysed by glutamyl-tRNA reductase: hemA (XFF4834R_chr09510).
  (S)-4-Amino-5-oxopentanoate <=> 5-Aminolevulinate. 5-Aminolevulinate <=> (S)-4-Amino-5-oxopentanoate (R02272, EC 5.4.3.8). Catalysed by glutamate-1-semialdehyde 2,1-aminomutase: hemL (XFF4834R_chr12270).
  5-Aminolevulinate <=> Porphobilinogen. 2 5-Aminolevulinate <=> Porphobilinogen + 2 H2O (R00036, EC 4.2.1.24). Catalysed by porphobilinogen synthase: hemB (XFF4834R_chr39060).
  Porphobilinogen <=> Hydroxymethylbilane. 4 Porphobilinogen + H2O <=> Hydroxymethylbilane + 4 Ammonia (R00084, EC 2.5.1.61). Catalysed by hydroxymethylbilane synthase: hemC (XFF4834R_chr06330).
  Hydroxymethylbilane <=> Uroporphyrinogen III. Hydroxymethylbilane <=> Uroporphyrinogen III + H2O (R03165, EC 4.2.1.75). Catalysed by uroporphyrinogen-III synthase: hemD (XFF4834R_chr01870).
  Uroporphyrinogen III <=> Precorrin 2. 2 S-Adenosyl-L-methionine + Uroporphyrinogen III <=> 2 S-Adenosyl-L-homocysteine + Precorrin 2 (R03194, EC 2.1.1.107). Catalysed by uroporphyrin-III C-methyltransferase / precorrin-2 dehydrogenase / sirohydrochlorin ferrochelatase: cysG (XFF4834R_chr13090); uroporphyrin-III C-methyltransferase: XFF4834R_chr01860.
  Precorrin 2 <=> Sirohydrochlorin. Precorrin 2 + NAD+ <=> Sirohydrochlorin + NADH + H+ (R03947, EC 1.3.1.76). Catalysed by uroporphyrin-III C-methyltransferase / precorrin-2 dehydrogenase / sirohydrochlorin ferrochelatase: cysG.
  Isocitrate <=> Glyoxylate. Isocitrate <=> Succinate + Glyoxylate (R00479, EC 4.1.3.1). Catalysed by isocitrate/methylisocitrate lyase: aceA.
  Isocitrate <=> 2-Oxoglutarate. Isocitrate + NAD+ <=> 2-Oxoglutarate + CO2 + NADH + H+ (R00709, EC 1.1.1.41). Catalysed by isocitrate dehydrogenase (NAD+): XFF4834R_chr10500.
  3-Phospho-D-glycerate <=> 3-Phosphonooxypyruvate. 3-Phospho-D-glycerate + NAD+ <=> 3-Phosphonooxypyruvate + NADH + H+ (R01513, EC 1.1.1.95). Catalysed by D-3-phosphoglycerate dehydrogenase / 2-oxoglutarate reductase: XFF4834R_chr00230, serA (XFF4834R_chr19890).
  D-Fructose 6-phosphate <=> D-Fructose 1,6-bisphosphate. Diphosphate + D-Fructose 6-phosphate <=> Orthophosphate + D-Fructose 1,6-bisphosphate (R00764, EC 2.7.1.90). Catalysed by ATP-dependent phosphofructokinase / diphosphate-dependent phosphofructokinase: pfkA.
  D-Ribose 5-phosphate <=> 5-Phospho-alpha-D-ribose 1-diphosphate. ATP + D-Ribose 5-phosphate <=> AMP + 5-Phospho-alpha-D-ribose 1-diphosphate (R01049, EC 2.7.6.1). Catalysed by ribose-phosphate pyrophosphokinase: prsA (XFF4834R_chr09560).
